Faecimonas_sp017886705_corn_gapFilled_adapted (ParkinsonLab/Chicken_microbiome): (5Z)-dodecenoate biosynthesis I
Organism: an organism or community that the file does not name
26 reactions and 2 genes.

1. Butyryl-[acyl-carrier protein]:malonyl-CoA C-acyltransferase(decarboxylating, oxoacyl- and enoyl-reducing) (rxn05322_c0), EC 2.3.1.85, 2.3.1.86
   H+ + NADH + But-2-enoyl-[acyl-carrier protein] → NAD + Butyryl-ACP  (cytosol)
   Genes: k141_183_36281_34605 or k141_199_17654_19330

2. butyryl-[acyl-carrier protein]:malonyl-[acyl-carrier-protein] C-acyltransferase (decarboxylating) (rxn05346_c0), EC 2.3.1.85, 2.3.1.86
   H+ + Butyryl-ACP + Malonyl-acyl-carrierprotein- → CO2 + 3-Oxohexanoyl-[acp] + ACP  (cytosol)
   Genes: k141_183_36281_34605 or k141_199_17654_19330

3. (3R)-3-Hydroxyhexanoyl-[acyl-carrier-protein]:NADP+ oxidoreductase (rxn05337_c0), EC 2.3.1.85, 2.3.1.86
   NADP + D-3-Hydroxyhexanoyl-[acp] ⇌ H+ + NADPH + 3-Oxohexanoyl-[acp]  (cytosol)
   Genes: k141_183_36281_34605 or k141_199_17654_19330

4. Dodecanoyl-[acyl-carrier protein]:malonyl-CoA C-acyltransferase(decarboxylating, oxoacyl- and enoyl-reducing) (rxn05324_c0), EC 2.3.1.85, 2.3.1.86
   H+ + NADH + (2E)-Dodecenoyl-[acp] → NAD + Dodecanoyl-ACP  (cytosol)
   Genes: k141_183_36281_34605 or k141_199_17654_19330

5. dodecanoyl-[acyl-carrier-protein]:malonyl-[acyl-carrier-protein] C-acyltransferase (decarboxylating) (rxn05345_c0), EC 2.3.1.85, 2.3.1.86
   H+ + Dodecanoyl-ACP + Malonyl-acyl-carrierprotein- → CO2 + 3-oxotetradecanoyl-acp + ACP  (cytosol)
   Genes: k141_183_36281_34605 or k141_199_17654_19330

6. (3R)-3-Hydroxytetradecanoyl-[acyl-carrier-protein]:NADP+ oxidoreductase (rxn05342_c0), EC 2.3.1.85, 2.3.1.86
   NADP + HMA ⇌ H+ + NADPH + 3-oxotetradecanoyl-acp  (cytosol)
   Genes: k141_183_36281_34605 or k141_199_17654_19330

7. (3R)-3-Hydroxybutanoyl-[acyl-carrier-protein] hydro-lyase (rxn05330_c0), EC 2.3.1.85, 2.3.1.86
   D-3-Hydroxyhexanoyl-[acp] ⇌ H2O + (2E)-Hexenoyl-[acp]  (cytosol)
   Genes: k141_183_36281_34605 or k141_199_17654_19330

8. Hexanoyl-[acyl-carrier protein]:malonyl-CoA C-acyltransferase(decarboxylating, oxoacyl- and enoyl-reducing) (rxn05326_c0), EC 2.3.1.85, 2.3.1.86
   H+ + NADH + (2E)-Hexenoyl-[acp] → NAD + Hexanoyl-ACP  (cytosol)
   Genes: k141_183_36281_34605 or k141_199_17654_19330

9. hexanoyl-[acyl-carrier protein]:malonyl-[acyl-carrier-protein] C-acyltransferase (decarboxylating) (rxn05350_c0), EC 2.3.1.85, 2.3.1.86
   H+ + Hexanoyl-ACP + Malonyl-acyl-carrierprotein- → CO2 + 3-oxooctanoyl-acp + ACP  (cytosol)
   Genes: k141_183_36281_34605 or k141_199_17654_19330

10. (3R)-3-Hydroxyoctanoyl-[acyl-carrier-protein]:NADP+ oxidoreductase (rxn05341_c0), EC 2.3.1.85, 2.3.1.86
   NADP + (R)-3-Hydroxyoctanoyl-[acyl-carrier protein] ⇌ H+ + NADPH + 3-oxooctanoyl-acp  (cytosol)
   Genes: k141_183_36281_34605 or k141_199_17654_19330

11. (3R)-3-Hydroxypalmitoyl-[acyl-carrier-protein] hydro-lyase (rxn05332_c0), EC 2.3.1.85, 2.3.1.86
   R-3-hydroxypalmitoyl-acyl-carrierprotein- ⇌ H2O + (2E)-Hexadecenoyl-[acp]  (cytosol)
   Genes: k141_183_36281_34605 or k141_199_17654_19330

12. Hexadecanoyl-[acyl-carrier protein]:malonyl-CoA C-acyltransferase(decarboxylating, oxoacyl- and enoyl-reducing) (rxn05328_c0), EC 2.3.1.85, 2.3.1.86
   H+ + NADH + (2E)-Hexadecenoyl-[acp] → NAD + hexadecanoyl-acp  (cytosol)
   Genes: k141_183_36281_34605 or k141_199_17654_19330

13. (3R)-3-Hydroxybutanoyl-[acyl-carrier-protein] hydro-lyase (rxn05334_c0), EC 2.3.1.85, 2.3.1.86
   (R)-3-Hydroxyoctanoyl-[acyl-carrier protein] → H2O + (2E)-Octenoyl-[acp]  (cytosol)
   Genes: k141_183_36281_34605 or k141_199_17654_19330

14. Octanoyl-[acyl-carrier protein]:malonyl-CoA C-acyltransferase(decarboxylating, oxoacyl- and enoyl-reducing) (rxn05325_c0), EC 2.3.1.85, 2.3.1.86
   H+ + NADH + (2E)-Octenoyl-[acp] → NAD + Octanoyl-ACP  (cytosol)
   Genes: k141_183_36281_34605 or k141_199_17654_19330

15. Octanoyl-[acyl-carrier protein]:malonyl-[acyl-carrier-protein] C-acyltransferase (decarboxylating) (rxn05343_c0), EC 2.3.1.85, 2.3.1.86
   H+ + Octanoyl-ACP + Malonyl-acyl-carrierprotein- → CO2 + 3-oxodecanoyl-acp + ACP  (cytosol)
   Genes: k141_183_36281_34605 or k141_199_17654_19330

16. (3R)-3-Hydroxydecanoyl-[acyl-carrier-protein]:NADP+ oxidoreductase (rxn05338_c0), EC 2.3.1.85, 2.3.1.86
   H+ + NADPH + 3-oxodecanoyl-acp → NADP + (R)-3-Hydroxydecanoyl-[acyl-carrier protein]  (cytosol)
   Genes: k141_183_36281_34605 or k141_199_17654_19330

17. (3R)-3-Hydroxybutanoyl-[acyl-carrier-protein] hydro-lyase (rxn05333_c0), EC 2.3.1.85, 2.3.1.86
   (R)-3-Hydroxydecanoyl-[acyl-carrier protein] ⇌ H2O + (2E)-Decenoyl-[acp]  (cytosol)
   Genes: k141_183_36281_34605 or k141_199_17654_19330

18. Decanoyl-[acyl-carrier protein]:malonyl-CoA C-acyltransferase(decarboxylating, oxoacyl- and enoyl-reducing) (rxn05327_c0), EC 2.3.1.85, 2.3.1.86
   H+ + NADH + (2E)-Decenoyl-[acp] → NAD + Decanoyl-ACP  (cytosol)
   Genes: k141_183_36281_34605 or k141_199_17654_19330

19. Decanoyl-[acyl-carrier protein]:malonyl-[acyl-carrier-protein] C-acyltransferase (decarboxylating) (rxn05348_c0), EC 2.3.1.85, 2.3.1.86
   H+ + Decanoyl-ACP + Malonyl-acyl-carrierprotein- → CO2 + 3-oxododecanoyl-acp + ACP  (cytosol)
   Genes: k141_183_36281_34605 or k141_199_17654_19330

20. (3R)-3-Hydroxydodecanoyl-[acyl-carrier-protein]:NADP+ oxidoreductase (rxn05340_c0), EC 2.3.1.85, 2.3.1.86
   NADP + D-3-Hydroxydodecanoyl-[acp] ⇌ H+ + NADPH + 3-oxododecanoyl-acp  (cytosol)
   Genes: k141_183_36281_34605 or k141_199_17654_19330

21. (3R)-3-Hydroxypalmitoyl-[acyl-carrier-protein] hydro-lyase (rxn05335_c0), EC 2.3.1.85, 2.3.1.86
   HMA ⇌ H2O + (2E)-Tetradecenoyl-[acp]  (cytosol)
   Genes: k141_183_36281_34605 or k141_199_17654_19330

22. Tetradecanoyl-[acyl-carrier protein]:malonyl-CoA C-acyltransferase(decarboxylating, oxoacyl- and enoyl-reducing) (rxn05323_c0), EC 2.3.1.85, 2.3.1.86
   H+ + NADH + (2E)-Tetradecenoyl-[acp] → NAD + Myristoyl-ACP  (cytosol)
   Genes: k141_183_36281_34605 or k141_199_17654_19330

23. Tetradecanoyl-[acyl-carrier protein]:malonyl-[acyl-carrier-protein] C-acyltransferase (decarboxylating) (rxn05344_c0), EC 2.3.1.85, 2.3.1.86
   H+ + Myristoyl-ACP + Malonyl-acyl-carrierprotein- → CO2 + 3-oxohexadecanoyl-acp + ACP  (cytosol)
   Genes: k141_183_36281_34605 or k141_199_17654_19330

24. (3R)-3-Hydroxypalmitoyl-[acyl-carrier-protein]:NADP+ oxidoreductase (rxn05336_c0), EC 2.3.1.85, 2.3.1.86
   NADP + R-3-hydroxypalmitoyl-acyl-carrierprotein- ⇌ H+ + NADPH + 3-oxohexadecanoyl-acp  (cytosol)
   Genes: k141_183_36281_34605 or k141_199_17654_19330

25. (3R)-3-Hydroxybutanoyl-[acyl-carrier protein]:NADP+ oxidoreductase (rxn05339_c0), EC 2.3.1.85, 2.3.1.86
   NADP + (R)-3-Hydroxybutanoyl-[acyl-carrier protein] ⇌ H+ + NADPH + Acetoacetyl-ACP  (cytosol)
   Genes: k141_183_36281_34605 or k141_199_17654_19330

26. Acyl-[acyl-carrier-protein]:malonyl-[acyl-carrier-protein] C-acyltransferase (decarboxylating) (rxn05347_c0), EC 2.3.1.85, 2.3.1.86
   H+ + Malonyl-acyl-carrierprotein- + Acetyl-ACP → CO2 + Acetoacetyl-ACP + ACP  (cytosol)
   Genes: k141_183_36281_34605 or k141_199_17654_19330

Genes: k141_183_36281_34605, k141_199_17654_19330